Transport [ce, erm] in Saccharomyces cerevisiae S288C
Subsystem of The Consensus Genome-Scale Metabolic Model of Yeast (hongzhonglu/digital_cell_course), a genome-scale metabolic model of Saccharomyces cerevisiae S288C. It holds 52 reactions and 1 gene.

reaction | equation | compartment | EC | gene rule | PMID
1-phosphatidyl-1D-myo-inositol (1-16:0, 2-16:1) transport, ER membrane-cell envelope | 1-phosphatidyl-1D-myo-inositol (1-16:0, 2-16:1) [endoplasmic reticulum membrane] <-> 1-phosphatidyl-1D-myo-inositol (1-16:0, 2-16:1) [cell envelope] | several | - | - | -
1-phosphatidyl-1D-myo-inositol (1-16:1, 2-16:1) transport, ER membrane-cell envelope | 1-phosphatidyl-1D-myo-inositol (1-16:1, 2-16:1) [endoplasmic reticulum membrane] <-> 1-phosphatidyl-1D-myo-inositol (1-16:1, 2-16:1) [cell envelope] | several | - | - | -
1-phosphatidyl-1D-myo-inositol (1-18:0, 2-16:1) transport, ER membrane-cell envelope | 1-phosphatidyl-1D-myo-inositol (1-18:0, 2-16:1) [endoplasmic reticulum membrane] <-> 1-phosphatidyl-1D-myo-inositol (1-18:0, 2-16:1) [cell envelope] | several | - | - | -
1-phosphatidyl-1D-myo-inositol (1-18:1, 2-16:1) transport, ER membrane-cell envelope | 1-phosphatidyl-1D-myo-inositol (1-18:1, 2-16:1) [endoplasmic reticulum membrane] <-> 1-phosphatidyl-1D-myo-inositol (1-18:1, 2-16:1) [cell envelope] | several | - | - | -
1-phosphatidyl-1D-myo-inositol (1-16:0, 2-18:1) transport, ER membrane-cell envelope | 1-phosphatidyl-1D-myo-inositol (1-16:0, 2-18:1) [endoplasmic reticulum membrane] <-> 1-phosphatidyl-1D-myo-inositol (1-16:0, 2-18:1) [cell envelope] | several | - | - | -
1-phosphatidyl-1D-myo-inositol (1-16:1, 2-18:1) transport, ER membrane-cell envelope | 1-phosphatidyl-1D-myo-inositol (1-16:1, 2-18:1) [endoplasmic reticulum membrane] <-> 1-phosphatidyl-1D-myo-inositol (1-16:1, 2-18:1) [cell envelope] | several | - | - | -
1-phosphatidyl-1D-myo-inositol (1-18:0, 2-18:1) transport, ER membrane-cell envelope | 1-phosphatidyl-1D-myo-inositol (1-18:0, 2-18:1) [endoplasmic reticulum membrane] <-> 1-phosphatidyl-1D-myo-inositol (1-18:0, 2-18:1) [cell envelope] | several | - | - | -
1-phosphatidyl-1D-myo-inositol (1-18:1, 2-18:1) transport, ER membrane-cell envelope | 1-phosphatidyl-1D-myo-inositol (1-18:1, 2-18:1) [endoplasmic reticulum membrane] <-> 1-phosphatidyl-1D-myo-inositol (1-18:1, 2-18:1) [cell envelope] | several | - | - | -
phosphatidylcholine (1-16:0, 2-16:1) transport, ER membrane-cell envelope | phosphatidylcholine (1-16:0, 2-16:1) [endoplasmic reticulum membrane] <-> phosphatidylcholine (1-16:0, 2-16:1) [cell envelope] | several | - | - | -
phosphatidylcholine (1-16:1, 2-16:1) transport, ER membrane-cell envelope | phosphatidylcholine (1-16:1, 2-16:1) [endoplasmic reticulum membrane] <-> phosphatidylcholine (1-16:1, 2-16:1) [cell envelope] | several | - | - | -
phosphatidylcholine (1-18:0, 2-16:1) transport, ER membrane-cell envelope | phosphatidylcholine (1-18:0, 2-16:1) [endoplasmic reticulum membrane] <-> phosphatidylcholine (1-18:0, 2-16:1) [cell envelope] | several | - | - | -
phosphatidylcholine (1-18:1, 2-16:1) transport, ER membrane-cell envelope | phosphatidylcholine (1-18:1, 2-16:1) [endoplasmic reticulum membrane] <-> phosphatidylcholine (1-18:1, 2-16:1) [cell envelope] | several | - | - | -
phosphatidylcholine (1-16:0, 2-18:1) transport, ER membrane-cell envelope | phosphatidylcholine (1-16:0, 2-18:1) [endoplasmic reticulum membrane] <-> phosphatidylcholine (1-16:0, 2-18:1) [cell envelope] | several | - | - | -
phosphatidylcholine (1-16:1, 2-18:1) transport, ER membrane-cell envelope | phosphatidylcholine (1-16:1, 2-18:1) [endoplasmic reticulum membrane] <-> phosphatidylcholine (1-16:1, 2-18:1) [cell envelope] | several | - | - | -
phosphatidylcholine (1-18:0, 2-18:1) transport, ER membrane-cell envelope | phosphatidylcholine (1-18:0, 2-18:1) [endoplasmic reticulum membrane] <-> phosphatidylcholine (1-18:0, 2-18:1) [cell envelope] | several | - | - | -
phosphatidylcholine (1-18:1, 2-18:1) transport, ER membrane-cell envelope | phosphatidylcholine (1-18:1, 2-18:1) [endoplasmic reticulum membrane] <-> phosphatidylcholine (1-18:1, 2-18:1) [cell envelope] | several | - | - | -
phosphatidyl-L-serine (1-16:0, 2-16:1) transport, ER membrane-cell envelope | phosphatidyl-L-serine (1-16:0, 2-16:1) [endoplasmic reticulum membrane] <-> phosphatidyl-L-serine (1-16:0, 2-16:1) [cell envelope] | several | - | NEO1 | -
phosphatidyl-L-serine (1-16:1, 2-16:1) transport, ER membrane-cell envelope | phosphatidyl-L-serine (1-16:1, 2-16:1) [endoplasmic reticulum membrane] <-> phosphatidyl-L-serine (1-16:1, 2-16:1) [cell envelope] | several | - | NEO1 | -
phosphatidyl-L-serine (1-18:0, 2-16:1) transport, ER membrane-cell envelope | phosphatidyl-L-serine (1-18:0, 2-16:1) [endoplasmic reticulum membrane] <-> phosphatidyl-L-serine (1-18:0, 2-16:1) [cell envelope] | several | - | NEO1 | -
phosphatidyl-L-serine (1-18:1, 2-16:1) transport, ER membrane-cell envelope | phosphatidyl-L-serine (1-18:1, 2-16:1) [endoplasmic reticulum membrane] <-> phosphatidyl-L-serine (1-18:1, 2-16:1) [cell envelope] | several | - | NEO1 | -
phosphatidyl-L-serine (1-16:0, 2-18:1) transport, ER membrane-cell envelope | phosphatidyl-L-serine (1-16:0, 2-18:1) [endoplasmic reticulum membrane] <-> phosphatidyl-L-serine (1-16:0, 2-18:1) [cell envelope] | several | - | NEO1 | -
phosphatidyl-L-serine (1-16:1, 2-18:1) transport, ER membrane-cell envelope | phosphatidyl-L-serine (1-16:1, 2-18:1) [endoplasmic reticulum membrane] <-> phosphatidyl-L-serine (1-16:1, 2-18:1) [cell envelope] | several | - | NEO1 | -
phosphatidyl-L-serine (1-18:0, 2-18:1) transport, ER membrane-cell envelope | phosphatidyl-L-serine (1-18:0, 2-18:1) [endoplasmic reticulum membrane] <-> phosphatidyl-L-serine (1-18:0, 2-18:1) [cell envelope] | several | - | NEO1 | -
phosphatidyl-L-serine (1-18:1, 2-18:1) transport, ER membrane-cell envelope | phosphatidyl-L-serine (1-18:1, 2-18:1) [endoplasmic reticulum membrane] <-> phosphatidyl-L-serine (1-18:1, 2-18:1) [cell envelope] | several | - | NEO1 | -
lignoceric acid transport, cell envelope-ER membrane | lignoceric acid [cell envelope] <-> lignoceric acid [endoplasmic reticulum membrane] | several | - | - | -
cerotic acid transport, cell envelope-ER membrane | cerotic acid [cell envelope] <-> cerotic acid [endoplasmic reticulum membrane] | several | - | - | -
phosphatidate (1-16:0, 2-16:1) transport, cell envelope-ER membrane | phosphatidate (1-16:0, 2-16:1) [cell envelope] <-> phosphatidate (1-16:0, 2-16:1) [endoplasmic reticulum membrane] | several | - | - | -
phosphatidate (1-16:1, 2-16:1) transport, cell envelope-ER membrane | phosphatidate (1-16:1, 2-16:1) [cell envelope] <-> phosphatidate (1-16:1, 2-16:1) [endoplasmic reticulum membrane] | several | - | - | -
phosphatidate (1-18:0, 2-16:1) transport, cell envelope-ER membrane | phosphatidate (1-18:0, 2-16:1) [cell envelope] <-> phosphatidate (1-18:0, 2-16:1) [endoplasmic reticulum membrane] | several | - | - | -
phosphatidate (1-18:1, 2-16:1) transport, cell envelope-ER membrane | phosphatidate (1-18:1, 2-16:1) [cell envelope] <-> phosphatidate (1-18:1, 2-16:1) [endoplasmic reticulum membrane] | several | - | - | -
phosphatidate (1-16:0, 2-18:1) transport, cell envelope-ER membrane | phosphatidate (1-16:0, 2-18:1) [cell envelope] <-> phosphatidate (1-16:0, 2-18:1) [endoplasmic reticulum membrane] | several | - | - | -
phosphatidate (1-16:1, 2-18:1) transport, cell envelope-ER membrane | phosphatidate (1-16:1, 2-18:1) [cell envelope] <-> phosphatidate (1-16:1, 2-18:1) [endoplasmic reticulum membrane] | several | - | - | -
phosphatidate (1-18:0, 2-18:1) transport, cell envelope-ER membrane | phosphatidate (1-18:0, 2-18:1) [cell envelope] <-> phosphatidate (1-18:0, 2-18:1) [endoplasmic reticulum membrane] | several | - | - | -
phosphatidate (1-18:1, 2-18:1) transport, cell envelope-ER membrane | phosphatidate (1-18:1, 2-18:1) [cell envelope] <-> phosphatidate (1-18:1, 2-18:1) [endoplasmic reticulum membrane] | several | - | - | -
1-phosphatidyl-1D-myo-inositol 4-phosphate (1-16:0, 2-16:1) transport, cell envelope-ER membrane | 1-phosphatidyl-1D-myo-inositol 4-phosphate (1-16:0, 2-16:1) [cell envelope] <-> 1-phosphatidyl-1D-myo-inositol 4-phosphate (1-16:0, 2-16:1) [endoplasmic reticulum membrane] | several | - | - | -
1-phosphatidyl-1D-myo-inositol 4-phosphate (1-16:1, 2-16:1) transport, cell envelope-ER membrane | 1-phosphatidyl-1D-myo-inositol 4-phosphate (1-16:1, 2-16:1) [cell envelope] <-> 1-phosphatidyl-1D-myo-inositol 4-phosphate (1-16:1, 2-16:1) [endoplasmic reticulum membrane] | several | - | - | -
1-phosphatidyl-1D-myo-inositol 4-phosphate (1-18:0, 2-16:1) transport, cell envelope-ER membrane | 1-phosphatidyl-1D-myo-inositol 4-phosphate (1-18:0, 2-16:1) [cell envelope] <-> 1-phosphatidyl-1D-myo-inositol 4-phosphate (1-18:0, 2-16:1) [endoplasmic reticulum membrane] | several | - | - | -
1-phosphatidyl-1D-myo-inositol 4-phosphate (1-18:1, 2-16:1) transport, cell envelope-ER membrane | 1-phosphatidyl-1D-myo-inositol 4-phosphate (1-18:1, 2-16:1) [cell envelope] <-> 1-phosphatidyl-1D-myo-inositol 4-phosphate (1-18:1, 2-16:1) [endoplasmic reticulum membrane] | several | - | - | -
1-phosphatidyl-1D-myo-inositol 4-phosphate (1-16:0, 2-18:1) transport, cell envelope-ER membrane | 1-phosphatidyl-1D-myo-inositol 4-phosphate (1-16:0, 2-18:1) [cell envelope] <-> 1-phosphatidyl-1D-myo-inositol 4-phosphate (1-16:0, 2-18:1) [endoplasmic reticulum membrane] | several | - | - | -
1-phosphatidyl-1D-myo-inositol 4-phosphate (1-16:1, 2-18:1) transport, cell envelope-ER membrane | 1-phosphatidyl-1D-myo-inositol 4-phosphate (1-16:1, 2-18:1) [cell envelope] <-> 1-phosphatidyl-1D-myo-inositol 4-phosphate (1-16:1, 2-18:1) [endoplasmic reticulum membrane] | several | - | - | -
1-phosphatidyl-1D-myo-inositol 4-phosphate (1-18:0, 2-18:1) transport, cell envelope-ER membrane | 1-phosphatidyl-1D-myo-inositol 4-phosphate (1-18:0, 2-18:1) [cell envelope] <-> 1-phosphatidyl-1D-myo-inositol 4-phosphate (1-18:0, 2-18:1) [endoplasmic reticulum membrane] | several | - | - | -
1-phosphatidyl-1D-myo-inositol 4-phosphate (1-18:1, 2-18:1) transport, cell envelope-ER membrane | 1-phosphatidyl-1D-myo-inositol 4-phosphate (1-18:1, 2-18:1) [cell envelope] <-> 1-phosphatidyl-1D-myo-inositol 4-phosphate (1-18:1, 2-18:1) [endoplasmic reticulum membrane] | several | - | - | -
1-phosphatidyl-1D-myo-inositol 4,5-bisphosphate (1-16:0, 2-16:1) transport, cell envelope-ER membrane | 1-phosphatidyl-1D-myo-inositol 4,5-bisphosphate (1-16:0, 2-16:1) [cell envelope] <-> 1-phosphatidyl-1D-myo-inositol 4,5-bisphosphate (1-16:0, 2-16:1) [endoplasmic reticulum membrane] | several | - | - | -
1-phosphatidyl-1D-myo-inositol 4,5-bisphosphate (1-16:1, 2-16:1) transport, cell envelope-ER membrane | 1-phosphatidyl-1D-myo-inositol 4,5-bisphosphate (1-16:1, 2-16:1) [cell envelope] <-> 1-phosphatidyl-1D-myo-inositol 4,5-bisphosphate (1-16:1, 2-16:1) [endoplasmic reticulum membrane] | several | - | - | -
1-phosphatidyl-1D-myo-inositol 4,5-bisphosphate (1-18:0, 2-16:1) transport, cell envelope-ER membrane | 1-phosphatidyl-1D-myo-inositol 4,5-bisphosphate (1-18:0, 2-16:1) [cell envelope] <-> 1-phosphatidyl-1D-myo-inositol 4,5-bisphosphate (1-18:0, 2-16:1) [endoplasmic reticulum membrane] | several | - | - | -
1-phosphatidyl-1D-myo-inositol 4,5-bisphosphate (1-18:1, 2-16:1) transport, cell envelope-ER membrane | 1-phosphatidyl-1D-myo-inositol 4,5-bisphosphate (1-18:1, 2-16:1) [cell envelope] <-> 1-phosphatidyl-1D-myo-inositol 4,5-bisphosphate (1-18:1, 2-16:1) [endoplasmic reticulum membrane] | several | - | - | -
1-phosphatidyl-1D-myo-inositol 4,5-bisphosphate (1-16:0, 2-18:1) transport, cell envelope-ER membrane | 1-phosphatidyl-1D-myo-inositol 4,5-bisphosphate (1-16:0, 2-18:1) [cell envelope] <-> 1-phosphatidyl-1D-myo-inositol 4,5-bisphosphate (1-16:0, 2-18:1) [endoplasmic reticulum membrane] | several | - | - | -
1-phosphatidyl-1D-myo-inositol 4,5-bisphosphate (1-16:1, 2-18:1) transport, cell envelope-ER membrane | 1-phosphatidyl-1D-myo-inositol 4,5-bisphosphate (1-16:1, 2-18:1) [cell envelope] <-> 1-phosphatidyl-1D-myo-inositol 4,5-bisphosphate (1-16:1, 2-18:1) [endoplasmic reticulum membrane] | several | - | - | -
1-phosphatidyl-1D-myo-inositol 4,5-bisphosphate (1-18:0, 2-18:1) transport, cell envelope-ER membrane | 1-phosphatidyl-1D-myo-inositol 4,5-bisphosphate (1-18:0, 2-18:1) [cell envelope] <-> 1-phosphatidyl-1D-myo-inositol 4,5-bisphosphate (1-18:0, 2-18:1) [endoplasmic reticulum membrane] | several | - | - | -
1-phosphatidyl-1D-myo-inositol 4,5-bisphosphate (1-18:1, 2-18:1) transport, cell envelope-ER membrane | 1-phosphatidyl-1D-myo-inositol 4,5-bisphosphate (1-18:1, 2-18:1) [cell envelope] <-> 1-phosphatidyl-1D-myo-inositol 4,5-bisphosphate (1-18:1, 2-18:1) [endoplasmic reticulum membrane] | several | - | - | -
zymosteryl palmitoleate transport, ER membrane-cell envelope | zymosteryl palmitoleate [endoplasmic reticulum membrane] <-> zymosteryl palmitoleate [cell envelope] | several | - | - | -
zymosteryl oleate transport, ER membrane-cell envelope | zymosteryl oleate [endoplasmic reticulum membrane] <-> zymosteryl oleate [cell envelope] | several | - | - | -